No description (dengxiao01/model_contorl): Citric Acid Cycle
Organism: Schizosaccharomyces pombe 972h-
4 reactions and 5 genes.
The model file names no subsystems; reactions are grouped by the subsystem or pathway that their identifiers have in BiGG, VMH, KEGG or MetaCyc, so a group may be only a fragment of its pathway.

reaction | equation | compartment | EC | gene rule | PMID
mnxr101439 | NADH + H(+) + oxaloacetate <-> (S)-malate + NAD(+) | generic compartment 1 | 1.1.1.27, 1.1.1.299, 1.1.1.37, 1.1.1.82 | MDH1;SPCC306.08c | -
mnxr99705 | (S)-malate <-> fumarate + H2O | generic compartment 1 | 4.2.1.2 | fum1;SPCC18.18c;SPCC290.01c | -
mnxr190533 | acetyl-CoA + ADP + oxaloacetate + phosphate <-> citrate + ATP + CoA | generic compartment 1 | 2.3.3.8, 4.1.3.6 | acl1 or acl2 | -
mnxr190844 | acetyl-CoA + oxaloacetate + H2O <-> citrate + H(+) + CoA | generic compartment 1 | 2.3.3.1, 2.3.3.14, 2.3.3.16, 2.3.3.3, 4.1.3.7 | cit1;SPAC6C3.04 | -